AGORA2 Salmonella enterica subsp enterica serovar Enteritidis str 77 1427: Lysine metabolism
Organism: Salmonella enterica subsp enterica serovar Enteritidis str 77 1427
15 reactions and 12 genes.

reaction | equation | compartment | EC | gene rule | PMID
4-hydroxy-tetrahydrodipicolinate synthase | L-Aspartate 4-semialdehyde + Pyruvate <=> 4-hydroxy-tetrahydrodipicolinate + Water + proton | cytosol | - | 926034.3.3110.peg | -
4-hydroxy-tetrahydrodipicolinate reductase | 4-hydroxy-tetrahydrodipicolinate + proton + Nicotinamide adenine dinucleotide - reduced <=> Water + Nicotinamide adenine dinucleotide + 2,3,4,5-Tetrahydrodipicolinate | cytosol | - | 926034.3.3436.peg | -
tetrahydrodipicolinate succinylase | Water + Succinyl-CoA + 2,3,4,5-Tetrahydrodipicolinate => Coenzyme A + N-Succinyl-2-L-amino-6-oxoheptanedioate | cytosol | 2.3.1.117 | 926034.3.3268.peg | -
succinyldiaminopimelate transaminase | 2-Oxoglutarate + N-Succinyl-LL-2,6-diaminoheptanedioate <=> L-glutamate + N-Succinyl-2-L-amino-6-oxoheptanedioate | cytosol | 2.6.1.17 | 926034.3.3696_8.peg | -
5-aminopentanoate:2-oxoglutarate aminotransferase | 5-Aminopentanoate + 2-Oxoglutarate <=> L-glutamate + 5-Oxopentanoate | cytosol | 2.6.1.48 | - | -
glutarate-semialdehyde:NAD+ oxidoreductase | Water + Nicotinamide adenine dinucleotide + 5-Oxopentanoate <=> Glutarate + 2 proton + Nicotinamide adenine dinucleotide - reduced | cytosol | 1.2.1.20 | - | -
glutaryl-CoA synthetase | ATP + Coenzyme A + Glutarate => ADP + glutaryl-CoA(5-) + hydrogenphosphate | cytosol | 6.2.1.6 | - | -
N-acetyl-L,L-diaminopimelate deacetylase | Water + N6-Acetyl-LL-2,6-diaminoheptanedioate <=> LL-2,6-Diaminoheptanedioate + Acetate | cytosol | 3.5.1.47 | 926034.3.225_17.peg | -
diaminopimelate epimerase | LL-2,6-Diaminoheptanedioate <=> meso-2,6-Diaminoheptanedioate | cytosol | 5.1.1.7 | SEEE1427_RS04545 | -
diaminopimelate decarboxylase | meso-2,6-Diaminoheptanedioate + proton => Carbon dioxide + L-lysine | cytosol | 4.1.1.20 | 926034.3.1200_21.peg or 926034.3.849_21.peg | -
Lysine 2,3-aminomutase (EC 5.4.3.2) | L-lysine <=> (3S)-3,6-Diaminohexanoate | cytosol | 5.4.3.2 | SEEE1427_RS06425 | -
lysine decarboxylase | proton + L-lysine => 1,5-Diaminopentane + Carbon dioxide | cytosol | 4.1.1.18 | SEEE1427_RS20665 or SEEE1427_RS08940 | -
Cadaverine aminotranferase | 1,5-Diaminopentane + 2-Oxoglutarate => L-glutamate + Water + proton + Piperideine | cytosol | - | - | -
Piperideine dehydrogenase | 2 Water + Nicotinamide adenine dinucleotide + Piperideine => 5-Aminopentanoate + proton + Nicotinamide adenine dinucleotide - reduced | cytosol | 1.5.1 | - | -
succinyl-diaminopimelate desuccinylase | Water + N-Succinyl-LL-2,6-diaminoheptanedioate => LL-2,6-Diaminoheptanedioate + Succinate | cytosol | 3.5.1.18 | 926034.3.3104.peg | -

Genes: 926034.3.3436.peg, 926034.3.3110.peg, 926034.3.225_17.peg, 926034.3.1200_21.peg, 926034.3.849_21.peg, SEEE1427_RS04545, SEEE1427_RS06425, SEEE1427_RS20665, SEEE1427_RS08940, 926034.3.3104.peg, 926034.3.3696_8.peg, 926034.3.3268.peg